FNEB6-bin-2 (celawson87/reverseEcology), a genome-scale metabolic model of an organism or community that the file does not name: subsystems with one or two reactions
The model file names no subsystems; reactions are grouped by the subsystem or pathway that their identifiers have in BiGG, VMH, KEGG or MetaCyc, so a group may be only a fragment of its pathway.

- H2O + Isochorismate → Pyruvate + 2,3-Dihydroxy-2,3-dihydrobenzoate in the cytosol. Isochorismate pyruvate-hydrolase (EC 3.3.2.1), encoded by FNEB6-bin-2_CDS_3774.
Subsystem: Biosynthesis of siderophore group nonribosomal peptides

- UDP-apiose + Cosmetin ⇌ UDP + Apiin in the cytosol. UDP apiose apigenin 7 O beta D glucoside 2 O beta D apiofuranosyltransferase (EC 2.4.2.25), encoded by FNEB6-bin-2_CDS_3611.
- S-Adenosyl-L-methionine + Apigenin ⇌ S-Adenosyl-homocysteine + H+ + Acacetin in the cytosol. S Adenosyl L methionine 5 7 4 trihydroxyflavone 4 O methyltransferase (EC 2.1.1.75), encoded by FNEB6-bin-2_CDS_3020.
Subsystem: Flavone and flavonol biosynthesis

- H2O + NAD + trans-2-Methyl-5-isopropylhexa-2,5-dienal ⇌ NADH + 2 H+ + trans-2-Methyl-5-isopropylhexa-2,5-dienoic acid in the cytosol. trans-2-Methyl-5-isopropylhexa-2,5-dienal dehydrogenase (EC 1.2.1.-), encoded by FNEB6-bin-2_CDS_2298.
- H2O + NAD + cis-2-Methyl-5-isopropylhexa-2,5-dienal ⇌ NADH + 2 H+ + cis-2-Methyl-5-isopropylhexa-2,5-dienoic acid in the cytosol. cis-2-Methyl-5-isopropylhexa-2,5-dienal dehydrogenase (EC 1.2.1.-), encoded by FNEB6-bin-2_CDS_2298.
Subsystem: Limonene and pinene degradation

- H2O + H+ + Guanosine ⇌ NH3 + Xanthosine in the cytosol. Guanosine aminohydrolase (EC 3.5.4.15), encoded by FNEB6-bin-2_CDS_3167.
Subsystem: superpathway of purines degradation in plants

- Putrescine + Spermidine ⇌ 1,3-Propanediamine + Homospermidine in the cytosol. Spermidine putrescine 4 aminobutyltransferase propane 1 3 diamine forming (EC 2.5.1.44, 2.5.1.45), encoded by FNEB6-bin-2_CDS_2755.
Subsystem: homospermidine biosynthesis

- H2O + PPi → 2 Phosphate + H+ in the cytosol. diphosphate_phosphohydrolase (EC 3.6.1.1), encoded by FNEB6-bin-2_CDS_2871.
Subsystem: (aminomethyl)phosphonate degradation

- 2 Putrescine ⇌ NH3 + Homospermidine in the cytosol. Putrescine:putrescine 4-aminobutyltransferase (ammonia-forming) (EC 2.5.1.44), encoded by FNEB6-bin-2_CDS_2755.
Subsystem: Tropane, piperidine and pyridine alkaloid biosynthesis

- D-Mucic acid → H2O + 5-Dehydro-4-deoxy-D-glucarate in the cytosol. galactarate hydro lyase 5 dehydro 4 deoxy D glucarate forming (EC 4.2.1.42), encoded by FNEB6-bin-2_CDS_2913.
- L-Arabinonate → H2O + 2-Dehydro-3-deoxy-L-pentonate in the cytosol. L-Arabinonate hydro-lyase (EC 4.2.1.25), encoded by FNEB6-bin-2_CDS_2171.
Subsystem: Ascorbate and aldarate metabolism

- ATP + Dephospho-CoA ⇌ Adenine + 2'-(5''-triphosphoribosyl)-3'-dephospho-CoA in the cytosol. ATP 3 dephospho CoA 5 triphosphoribosyltransferase (EC 2.4.2.52, 2.7.8.25), encoded by FNEB6-bin-2_CDS_2284 or FNEB6-bin-2_CDS_3301.
Subsystem: citrate lyase activation

- Muconolactone ⇌ H+ + cis,cis-Muconate in the cytosol. 2,5-Dihydro-5-oxofuran-2-acetate lyase (decyclizing) (EC 5.5.1.1), encoded by FNEB6-bin-2_CDS_2888.
Subsystem: catechol degradation to beta-ketoadipate

- L-Arginine + Glyceraldehyde3-phosphate ⇌ Phosphate + H+ + L-N2-(2-Carboxyethyl)arginine in the cytosol. rxn03762 (EC 2.5.1.66), encoded by FNEB6-bin-2_CDS_3687.
Subsystem: Clavulanic acid biosynthesis

- ATP + Riboflavin ⇌ ADP + FMN + H+ in the cytosol. ATP:riboflavin 5'-phosphotransferase (EC 2.7.1.26), encoded by FNEB6-bin-2_CDS_2987 and FNEB6-bin-2_CDS_2987.
- ATP + FMN → PPi + FAD in the cytosol. ATP:FMN adenylyltransferase (EC 2.7.7.2), encoded by FNEB6-bin-2_CDS_2987 and FNEB6-bin-2_CDS_2987.
Subsystem: Riboflavin metabolism

- Sedoheptulose 1,7-bisphosphate ⇌ Glycerone-phosphate + D-Erythrose4-phosphate in the cytosol. Sedoheptulose 1,7-bisphosphate D-glyceraldehyde-3-phosphate-lyase (EC 4.1.2.-, 4.1.2.13), encoded by FNEB6-bin-2_CDS_2310 or FNEB6-bin-2_CDS_2026.
- D-fructose-6-phosphate + Glyceraldehyde3-phosphate ⇌ D-Xylulose5-phosphate + D-Erythrose4-phosphate in the cytosol. D Fructose 6 phosphate D glyceraldehyde 3 phosphate glycolaldehyde transferase (EC 2.2.1.1), encoded by FNEB6-bin-2_CDS_3203.
Subsystem: Carbon fixation in photosynthetic organisms

- CMP + 2 H+ + Plasmenylethanolamine ⇌ CDPethanolamine + 1-Alkenyl-2-acylglycerol in the cytosol. rxn07261 (EC 2.7.8.1), encoded by FNEB6-bin-2_CDS_3145.
- CDPethanolamine + 1-Alkyl-2-acylglycerol ⇌ CMP + 2 H+ + 1-Alkyl-2-acylglycerophosphoethanolamine in the cytosol. CDPethanolamine 1 alkyl 2 acylglycerol ethanolaminephosphotransferase (EC 2.7.8.1), encoded by FNEB6-bin-2_CDS_3145.
Subsystem: Ether lipid metabolism

- UDP-galactose + Undecaprenylphosphate ⇌ UMP + alpha-D-Galactosyl-diphosphoundecaprenol in the cytosol. UDP galactose:undecaprenyl-phosphate galactose phosphotransferase (EC 2.7.8.6), encoded by FNEB6-bin-2_CDS_1992.
Subsystem: succinoglycan biosynthesis

- S-Adenosyl-L-methionine + 16-Methoxy-2,3-dihydro-3-hydroxytabersonine ⇌ S-Adenosyl-homocysteine + H+ + Deacetoxyvindoline in the cytosol. S Adenosyl L methionine 16 methoxy 2 3 dihydro 3 hydroxytabersonine N methyltransferase (EC 2.1.1.99), encoded by FNEB6-bin-2_CDS_3600.
Subsystem: Indole alkaloid biosynthesis

- Ornithine ⇌ D-Ornithine in the cytosol. ornithine_racemase (EC 5.1.1.10, 5.1.1.12, 5.1.1.9), encoded by FNEB6-bin-2_CDS_3450.
- L-Arginine ⇌ D-Arginine in the cytosol. arginine_racemase (EC 5.1.1.9), encoded by FNEB6-bin-2_CDS_3450.
Subsystem: D-Arginine and D-ornithine metabolism

- L-Arginine + Taurine ⇌ Ornithine + Taurocyamine in the cytosol. L-arginine:taurine amidinotransferase (EC 2.1.4.1), encoded by FNEB6-bin-2_CDS_3202 or FNEB6-bin-2_CDS_2855.
Subsystem: Taurine and hypotaurine metabolism

- H2O + GTP → Formate + H+ + 7,8-Dihydroneopterin 3'-triphosphate in the cytosol. GTP 7,8-8,9-dihydrolase (EC 3.5.4.16), encoded by FNEB6-bin-2_CDS_2096.
Subsystem: superpathway of chorismate metabolism

- H2O + NAD + 1-Hydroxy-2-naphthaldehyde ⇌ NADH + 2 H+ + 1-Hydroxy-2-naphthoate in the cytosol. rxn03921 (EC 1.2.1.-), encoded by FNEB6-bin-2_CDS_2298.
- H2O + NAD + o-Formylbenzoic acid ⇌ NADH + 2 H+ + Phthalate in the cytosol. 2 formylbenzoate NAD oxidoreductase (EC 1.2.1.78), encoded by FNEB6-bin-2_CDS_2298.
Subsystem: Polycyclic aromatic hydrocarbon degradation

- H+ + H2CO3 ⇌ H2O + CO2 in the cytosol. carbonate hydro lyase carbon dioxide forming (EC 4.2.1.1), encoded by FNEB6-bin-2_CDS_2224.
Subsystem: Nitrogen metabolism

- ACTN ⇌ (S)-Acetoin in the cytosol. Acetoin racemase (EC 5.1.2.4), encoded by FNEB6-bin-2_CDS_3285.
- ATP + CoA + Acetoacetate → PPi + AMP + H+ + Acetoacetyl-CoA in the cytosol. Acetoacetate:CoA ligase (AMP-forming) (EC 6.2.1.16), encoded by FNEB6-bin-2_CDS_3438.
Subsystem: Butanoate metabolism

- DMAPP + Leachianone G ⇌ PPi + H+ + Sophoraflavanone G in the cytosol. dimethylallyl-diphosphate:leachianone-G 2''-dimethylallyltransferase (EC 2.5.1.71), encoded by FNEB6-bin-2_CDS_3042.
- DMAPP + Naringenin ⇌ PPi + H+ + Flavaprenin in the cytosol. dimethylallyl-diphosphate:naringenin 8-dimethylallyltransferase (EC 2.5.1.70), encoded by FNEB6-bin-2_CDS_2063.
Subsystem: sophoraflavanone G biosynthesis

- Phosphoenolpyruvate + Glycerone ⇌ Pyruvate + Glycerone-phosphate in the cytosol. Phosphoenolpyruvate:glycerone phosphotransferase (EC 2.7.1.121), encoded by FNEB6-bin-2_CDS_2533 or FNEB6-bin-2_CDS_2534.
Subsystem: glycerol degradation V

- H2O + Cys-Gly ⇌ Glycine + L-Cysteine in the cytosol. L cysteinylglycine dipeptidase (EC 3.4.11.1, 3.4.11.2, 3.4.11.23), encoded by FNEB6-bin-2_CDS_2630 or (FNEB6-bin-2_CDS_3375 or FNEB6-bin-2_CDS_2711) or (FNEB6-bin-2_CDS_2922 or FNEB6-bin-2_CDS_2921).
- 2 GSH + H2S2O3 ⇌ H+ + Sulfite + Oxidized glutathione + H2S in the cytosol. Thiosulfate:thiol sulfurtransferase (EC 2.8.1.3), encoded by FNEB6-bin-2_CDS_3534 or FNEB6-bin-2_CDS_3517 or FNEB6-bin-2_CDS_2342.
Subsystem: Glutathione metabolism

- Squalene 2,3-oxide ⇌ Lanosterol in the cytosol. (S)-2,3-Epoxysqualene mutase (cyclizing, lanosterol-forming) (EC 5.4.99.7), encoded by FNEB6-bin-2_CDS_2888.
- H2O + Cholesterol ester ⇌ Carboxylic acid + H+ + Cholesterol in the cytosol. cholesterol ester acylhydrolase (EC 3.1.1.13), encoded by FNEB6-bin-2_CDS_2840.
Subsystem: Steroid biosynthesis

- NAD + 6-Phospho-D-gluconate ⇌ NADH + CO2 + D-Ribulose5-phosphate in the cytosol. rxn11040 (EC 1.1.1.343, 1.1.1.44), encoded by FNEB6-bin-2_CDS_2443.
Subsystem: heterolactic fermentation

- CTP + N-Methylethanolamine phosphate ⇌ PPi + CDP-N-methylethanolamine in the cytosol. CTP:N-methylethanolamine-phosphate cytidylyltransferase (EC 2.7.7.57), encoded by FNEB6-bin-2_CDS_2396.
Subsystem: superpathway of phospholipid biosynthesis II (plants)

- ADP [cytosol] + Phosphate [cytosol] + 4 H+ [extracellular] ⇌ H2O [cytosol] + ATP [cytosol] + 3 H+ [cytosol]. F1_ATPase (EC 3.6.3.14, 7.1.2.2), encoded by FNEB6-bin-2_CDS_3689 and FNEB6-bin-2_CDS_3688 and FNEB6-bin-2_CDS_3691 and (FNEB6-bin-2_CDS_3697 or FNEB6-bin-2_CDS_3696) and FNEB6-bin-2_CDS_3692 and FNEB6-bin-2_CDS_3690.
Subsystem: ATP biosynthesis

- L-Alanine ⇌ D-Alanine in the cytosol. alanine_racemase (EC 5.1.1.1), encoded by FNEB6-bin-2_CDS_2646 or FNEB6-bin-2_CDS_3632.
Subsystem: D-Alanine metabolism

- H2O + O2 + Cyclohexanamine ⇌ NH3 + H2O2 + Cyclohexanone in the cytosol. Cyclohexylamine:oxygen oxidoreductase (deaminating) (EC 1.4.3.12), encoded by FNEB6-bin-2_CDS_2091.
Subsystem: Caprolactam degradation

- CTP + KDO → PPi + H+ + CMP-KDO in the cytosol. CTP:3-deoxy-D-manno-octulosonate cytidylyltransferase (EC 2.7.7.38), encoded by FNEB6-bin-2_CDS_2968.
Subsystem: Lipopolysaccharide biosynthesis

- NADH + H+ + Ubiquinone-8 → NAD + Ubiquinol-8 in the cytosol. dihydronicotinamide adenine dinucleotide coenzyme Q reductase (EC 1.6.5.2, 1.6.5.3, 1.6.5.9), encoded by FNEB6-bin-2_CDS_2011 or FNEB6-bin-2_CDS_2017 or FNEB6-bin-2_CDS_2429.
- Succinate + Ubiquinone-8 ⇌ Fumarate + Ubiquinol-8 in the cytosol. fumarate reductase complex ie FRD involved in anaerobic respiration repressed in aerobic respiration (EC 1.3.5.1, 1.3.99.1), encoded by FNEB6-bin-2_CDS_2180 or (FNEB6-bin-2_CDS_2179 and FNEB6-bin-2_CDS_2180).
Subsystem: aerobic respiration I (cytochrome c)

- H2O + 3-Ketolactose ⇌ beta-D-Glucose + 3-Keto-beta-D-galactose in the cytosol. 3-Ketolactose galactohydrolase (EC 3.2.1.23), encoded by FNEB6-bin-2_CDS_3548.
Subsystem: lactose degradation II

- NAD + CoA + ACTN ⇌ NADH + Acetyl-CoA + H+ + Acetaldehyde in the cytosol. acetyl CoA acetoin O acetyltransferase (EC 2.3.1.190), encoded by FNEB6-bin-2_CDS_2407 and (FNEB6-bin-2_CDS_2408 or FNEB6-bin-2_CDS_2901) and (FNEB6-bin-2_CDS_3665 or FNEB6-bin-2_CDS_2406).
Subsystem: acetoin degradation

- NAD + (Hydroxymethylphenyl)succinyl-CoA ⇌ NADH + H+ + Benzoylsuccinyl-CoA in the cytosol. (3S)-3-Hydroxyacyl-CoA:NAD+ oxidoreductase (EC 1.1.1.35), encoded by FNEB6-bin-2_CDS_3450.
Subsystem: Toluene degradation

- (Z)-Phenylacetaldehyde oxime ⇌ H2O + Benzyl cyanide in the cytosol. (Z)-phenylacetaldehyde-oxime hydro-lyase (EC 4.99.1.7), encoded by FNEB6-bin-2_CDS_2646.
Subsystem: Cyanoamino acid metabolism

- Isopentenyldiphosphate + Geranylgeranyl diphosphate → PPi + H+ + pendp in the cytosol. geranylgeranyl diphosphate isopentenyl diphosphate transtransferase (EC 2.5.1.81), encoded by FNEB6-bin-2_CDS_2041.
Subsystem: ophiobolin F biosynthesis

- UDP-N-acetylglucosamine + Undecaprenylphosphate ⇌ UMP + Undecaprenyl diphospho N-acetyl-glucosamine in the cytosol. UDP N acetyl D glucosamine undecaprenyl phosphate N acetyl D glucosamine phosphotransferase (EC 2.7.8.33), encoded by FNEB6-bin-2_CDS_3698.
Subsystem: enterobacterial common antigen biosynthesis

- NADH + H+ + Chloral hydrate ⇌ H2O + NAD + Trichloroethanol in the cytosol. Trichloroethanol:NAD+ oxidoreductase (EC 1.1.1.1), encoded by FNEB6-bin-2_CDS_3275 or FNEB6-bin-2_CDS_2811 or FNEB6-bin-2_CDS_3344 or FNEB6-bin-2_CDS_3130.
Subsystem: Metabolism of xenobiotics by cytochrome P450

- NAD + Retinol ⇌ NADH + H+ + Retinal in the cytosol. Retinol:NAD+ oxidoreductase (EC 1.1.1.1, 1.1.1.105), encoded by FNEB6-bin-2_CDS_3275 or FNEB6-bin-2_CDS_2811 or FNEB6-bin-2_CDS_3344 or FNEB6-bin-2_CDS_3130.
Subsystem: Retinol metabolism

- ATP + DMAPP ⇌ PPi + H+ + Isopentenyl-ATP in the cytosol. 2-Isopentenyl-diphosphate:ATP delta2-isopentenyltransferase (EC 2.5.1.-, 2.5.1.112), encoded by FNEB6-bin-2_CDS_2095.
- ADP + DMAPP ⇌ PPi + H+ + Isopentenyl-ADP in the cytosol. 2-Isopentenyl-diphosphate:ADP delta2-isopentenyltransferase (EC 2.5.1.-, 2.5.1.112), encoded by FNEB6-bin-2_CDS_2095.
Subsystem: Zeatin biosynthesis

- ATP + CoA + ocdca → PPi + AMP + H+ + strcoa in the cytosol. acyl coenzyme A ligase (EC 6.2.1.3), encoded by FNEB6-bin-2_CDS_3438.
- ATP + CoA + Myristic acid → PPi + AMP + H+ + Myristoyl-CoA in the cytosol. acyl coenzyme A ligase (EC 6.2.1.3), encoded by FNEB6-bin-2_CDS_3438.
Subsystem: long-chain fatty acid activation

- NADPH + H+ + N2-Acetyl-L-aminoadipyl-delta-phosphate → NADP + Phosphate + N2-Acetyl-L-aminoadipate semialdehyde in the cytosol. rxn04658 (EC 1.2.1.-), encoded by FNEB6-bin-2_CDS_2298.
Subsystem: L-lysine biosynthesis V

- Farnesyldiphosphate ⇌ PPi + H+ + alpha-Farnesene in the cytosol. 2E 6E farnesyl diphosphate lyase 3E 6E alpha farnesene forming (EC 4.2.3.46), encoded by FNEB6-bin-2_CDS_3308.
Subsystem: Sesquiterpenoid and triterpenoid biosynthesis

- ATP + H+ + Thiamine phosphate ⇌ ADP + TPP in the cytosol. ATP:thiamin-phosphate phosphotransferase (EC 2.7.4.16), encoded by FNEB6-bin-2_CDS_3479.
Subsystem: Thiamine metabolism

- Fumarate + FADH2 → FAD + Succinate + H+ in the cytosol. Succinate:(acceptor) oxidoreductase (EC 1.3.99.1), encoded by FNEB6-bin-2_CDS_2180 and FNEB6-bin-2_CDS_2179.
Subsystem: Carbon fixation pathways in prokaryotes

- H2O + Biuret ⇌ NH3 + Allophanate in the cytosol. biuret amidohydrolase (EC 3.5.1.84), encoded by FNEB6-bin-2_CDS_3288.
Subsystem: Atrazine degradation

- NAD + CoA + 2-Oxoglutarate ⇌ NADH + CO2 + Succinyl-CoA in the cytosol. 2 Oxoglutarate dehydrogenase complex (EC 1.2.1.M9, 1.2.4.2, 1.8.1.4), encoded by FNEB6-bin-2_CDS_2455.
Subsystem: superpathway of cytosolic glycolysis (plants), pyruvate dehydrogenase and TCA cycle

- PRPP + 5-FU ⇌ PPi + 5-Fluorouridine monophosphate in the cytosol. 5 fluorouridine monophosphate diphosphate phospho alpha D ribosyl transferase (EC 2.4.2.10), encoded by FNEB6-bin-2_CDS_2319.
- H2O + H+ + 5'-Deoxy-5-fluorocytidine ⇌ NH3 + Doxifluridine in the cytosol. 5'-deoxy-5-fluorocytidine aminohydrolase (EC 3.5.4.5), encoded by FNEB6-bin-2_CDS_2673 or FNEB6-bin-2_CDS_2131.
Subsystem: Drug metabolism - other enzymes

- S-Dihydroorotate + Ubiquinone-8 → Orotate + Ubiquinol-8 in the cytosol. S dihydroorotate quinone oxidoreductase (EC 1.3.3.1, 1.3.5.2), encoded by FNEB6-bin-2_CDS_3295 and FNEB6-bin-2_CDS_3296.
Subsystem: superpathway of histidine, purine, and pyrimidine biosynthesis

- ATP + Sedoheptulose7-phosphate ⇌ ADP + H+ + Sedoheptulose 1,7-bisphosphate in the cytosol. ATP:Sedoheptulose 7-phosphate 1-phosphotransferase (EC 2.7.1.11), encoded by FNEB6-bin-2_CDS_3100.
Subsystem: sedoheptulose bisphosphate bypass

- H2O + GM1 ⇌ Galactose + GM2 in the cytosol. D Galactosyl N acetyl D galactosaminyl N acetylneuraminyl D galactosyl D glucosylceramide galactohydrolase (EC 3.2.1.23), encoded by FNEB6-bin-2_CDS_3548.
Subsystem: Glycosphingolipid biosynthesis - ganglio series

- NADP + D-glucose-6-phosphate ⇌ NADPH + H+ + 6-phospho-D-glucono-1-5-lactone in the cytosol. D glucose 6 phosphate NADP 1 oxidoreductase (EC 1.1.1.363, 1.1.1.49), encoded by FNEB6-bin-2_CDS_2444.
Subsystem: pentose phosphate pathway (oxidative branch) I

- 3 S-Adenosyl-L-methionine ⇌ 4 H+ + 3 5-Methylthioadenosine + Nicotianamine in the cytosol. S adenosyl L methionine S adenosyl L methionine 3 amino 3 carboxypropyltransferase (EC 2.5.1.43), encoded by FNEB6-bin-2_CDS_2796.
Subsystem: 2'-deoxymugineic acid phytosiderophore biosynthesis